# Cardiolipin Biosynthesis CL(10:0/11:0/i-12:0/i-15:0) (SMP0176249, PW177941)

Organism: Homo sapiens
Category: Metabolic

## Description
Cardiolipin (CL) is an important component of the inner mitochondrial membrane where it constitutes about 20% of the total lipid composition. It is essential for the optimal function of numerous enzymes that are involved in mitochondrial energy metabolism (Wikipedia). Cardiolipin biosynthesis occurs mainly in the mitochondria, but there also exists an alternative synthesis route for CDP-diacylglycerol that takes place in the endoplasmic reticulum. This second route may supplement this pathway. All membrane-localized enzymes are coloured dark green in the image. First, dihydroxyacetone phosphate (or glycerone phosphate) from glycolysis is used by the cytosolic enzyme glycerol-3-phosphate dehydrogenase [NAD(+)] to synthesize sn-glycerol 3-phosphate. Second, the mitochondrial outer membrane enzyme glycerol-3-phosphate acyltransferase esterifies an acyl-group to the sn-1 position of sn-glycerol 3-phosphate to form 1-acyl-sn-glycerol 3-phosphate (lysophosphatidic acid or LPA). Third, the enzyme 1-acyl-sn-glycerol-3-phosphate acyltransferase converts LPA into phosphatidic acid (PA or 1,2-diacyl-sn-glycerol 3-phosphate) by esterifying an acyl-group to the sn-2 position of the glycerol backbone. PA is then transferred to the inner mitochondrial membrane to continue cardiolipin synthesis. Fourth, magnesium-dependent phosphatidate cytidylyltransferase catalyzes the conversion of PA into CDP-diacylglycerol. Fifth, CDP-diacylglycerol--glycerol-3-phosphate 3-phosphatidyltransferase synthesizes phosphatidylglycerophosphate (PGP). Sixth, phosphatidylglycerophosphatase and protein-tyrosine phosphatase dephosphorylates PGP to form phosphatidylglycerol (PG). Last, cardiolipin synthase catalyzes the synthesis of cardiolipin by transferring a phosphatidyl group from a second CDP-diacylglycerol to PG. It requires a divalent metal cation cofactor.

## Reactions among these elements
1. Dihydroxyacetone phosphate + NADH => Glycerol 3-phosphate + NAD; catalysed by Glycerol-3-phosphate dehydrogenase [NAD(+)], cytoplasmic (GPD1)
2. Decanoyl-CoA + Glycerol 3-phosphate => Coenzyme A + LysoPA(10:0/0:0); catalysed by Glycerol-3-phosphate acyltransferase (GPAM), glycerol-3-phosphate acyltransferase

## Proteins
Glycerol-3-phosphate dehydrogenase [NAD(+)], cytoplasmic (GPD1, P21695); 1-Acyl-sn-glycerol-3-phosphate acyltransferase epsilon (AGPAT5, Q9NUQ2); Phosphatidate cytidylyltransferase 2 (CDS2, O95674); CDP-diacylglycerol--glycerol-3-phosphate 3-phosphatidyltransferase, mitochondrial (PGS1, Q32NB8); Phosphatidylglycerophosphatase and protein-tyrosine phosphatase 1 (PTPMT1, Q8WUK0); Cardiolipin synthase (CRLS1, Q9UJA2); Glycerol-3-phosphate acyltransferase

## Genes in the diagram
GPAM

## Metabolites
CDP-DG(i-12:0/i-15:0); Coenzyme A; Cytidine monophosphate; Cytidine triphosphate; Decanoyl-CoA; Dihydroxyacetone phosphate; Glycerol 3-phosphate; Hydrogen Ion; LysoPA(10:0/0:0); NAD; NADH; PG(16:0/16:0); Phosphate; Pyrophosphate; Undecanoyl-CoA; Water

## References
PMID 16678169, PMID 21173190, PMID 22409430, PMID 16460752, PMID 24549054, PMID 7772607, PMID 14702039, PMID 17974005